One subsystem of KBase model GCF_000739475.1, a genome-scale metabolic model of Borreliella valaisiana Tom4006: 7 reactions and 1 gene.
The model file names no subsystems; reactions are grouped by the subsystem or pathway that their identifiers have in BiGG, VMH, KEGG or MetaCyc, so a group may be only a fragment of its pathway.

1. L-Glutamine amidohydrolase, EC 3.5.1.2, 3.5.1.38, 6.3.5.4
   H2O + L-Glutamine <-> NH3 + L-Glutamate  (cytosol)
   Genes: P613_RS02585

2. L-glutamate 1-carboxy-lyase (4-aminobutanoate-forming), EC 4.1.1.15
   L-Glutamate + H+ -> CO2 + GABA  (cytosol)

3. (S)-1-pyrroline-5-carboxylate:NAD+ oxidoreductase, EC 1.5.1.12
   NADH + L-Glutamate + H+ -> 2 H2O + NAD + 1-Pyrroline-5-carboxylate  (cytosol)

4. L-aspartate 4-carboxy-lyase (L-alanine-forming), EC 4.1.1.12
   CO2 + L-Alanine -> L-Aspartate + H+  (cytosol)

5. N-Carbamoyl-L-aspartate amidohydrolase, EC 3.5.1.7
   CO2 + NH3 + L-Aspartate -> H2O + 2 H+ + N-Carbamoyl-L-aspartate  (cytosol)

6. L-Aspartate:ammonia ligase (AMP-forming), EC 6.3.1.1, 6.3.5.4
   ATP + NH3 + L-Aspartate -> PPi + AMP + 2 H+ + L-Asparagine  (cytosol)

7. L-Glutamate:NADP+ oxidoreductase (deaminating), EC 1.4.1.3, 1.4.1.4
   NADPH + NH3 + 2-Oxoglutarate + H+ -> H2O + NADP + L-Glutamate  (cytosol)

Subsystem: Alanine, aspartate and glutamate metabolism